# De Novo Triacylglycerol Biosynthesis TG(20:0/20:4(5Z,8Z,11Z,14Z)/22:1(13Z)) (SMP0067513, PW068523)

Organism: Mus musculus
Category: Metabolic

## Summary
A triglyceride (TG, triacylglycerol, TAG, or triacylglyceride) is an ester derived from glycerol and three fatty acids. Triglycerides are the main constituents of body fat in humans and other animals, as well as vegetable fat. They are also present in the blood to enable the bidirectional transference of adipose fat and blood glucose from the liver, and are a major component of human skin oils (Wikipedia). De novo biosynthesis of triglycerides is also known as the phosphatidic acid pathway, and it is mainly associated with the liver and adipose tissue. All membrane-localized enzymes are coloured dark green in the image. First, dihydroxyacetone phosphate (or glycerone phosphate) from glycolysis is used by the cytosolic enzyme glycerol-3-phosphate dehydrogenase [NAD(+)] to synthesize sn-glycerol 3-phosphate. Second, the mitochondrial outer membrane enzyme glycerol-3-phosphate acyltransferase esterifies an acyl-group to the sn-1 position of sn-glycerol 3-phosphate to form 1-acyl-sn-glycerol 3-phosphate (lysophosphatidic acid or LPA). The next three steps are localized to the endoplasmic reticulum membrane. The enzyme 1-acyl-sn-glycerol-3-phosphate acyltransferase converts LPA into phosphatidic acid (1,2-diacyl-sn-glycerol 3-phosphate) by esterifying an acyl-group to the sn-2 position of the glycerol backbone. Next, magnesium-dependent phosphatidate phosphatase catalyzes the conversion of phosphatidic acid into diacylglycerol. Last, the enzyme diacylglycerol O-acyltransferase synthesizes triacylglycerol from diacylglycerol and a fatty acyl-CoA.

## Proteins
Diacylglycerol O-acyltransferase 1 (Dgat1, Q9Z2A7); Glycerol-3-phosphate acyltransferase 1, mitochondrial (Gpam, Q61586); Phosphatidate phosphatase LPIN1 (Lpin1, Q91ZP3); 1-acyl-sn-glycerol-3-phosphate acyltransferase beta (Agpat2, Q8K3K7); Glycerol-3-phosphate dehydrogenase [NAD(+)], cytoplasmic (Gpd1, P13707)

## Metabolites
Arachidonyl-CoA; Coenzyme A; DG(20:0/20:4(5Z,8Z,11Z,14Z)/0:0); Dihydroxyacetone phosphate; Eicosanoyl-CoA; Erucoyl-CoA; Glycerol 3-phosphate; Hydrogen Ion; LPA(20:0/0:0); NAD; NADH; PA(20:0/20:4(5Z,8Z,11Z,14Z)); Phosphate; TG(20:0/20:4(5Z,8Z,11Z,14Z)/22:1(13Z)); Water

## Reactions and transport
1. NADH + Dihydroxyacetone phosphate + Hydrogen Ion => NAD + Glycerol 3-phosphate; enzyme: Glycerol-3-phosphate dehydrogenase [NAD(+)], cytoplasmic (Gpd1)
2. Eicosanoyl-CoA + Glycerol 3-phosphate => Coenzyme A + LPA(20:0/0:0); enzyme: Glycerol-3-phosphate acyltransferase 1, mitochondrial (Gpam)
3. Transport: LPA(20:0/0:0) [Mitochondrial Outer Membrane] => LPA(20:0/0:0) [Endoplasmic Reticulum Membrane]
4. LPA(20:0/0:0) + Arachidonyl-CoA => Coenzyme A + PA(20:0/20:4(5Z,8Z,11Z,14Z)); enzyme: 1-acyl-sn-glycerol-3-phosphate acyltransferase beta (Agpat2)
5. Water + PA(20:0/20:4(5Z,8Z,11Z,14Z)) => DG(20:0/20:4(5Z,8Z,11Z,14Z)/0:0) + Phosphate; enzyme: Phosphatidate phosphatase LPIN1 (Lpin1)
6. DG(20:0/20:4(5Z,8Z,11Z,14Z)/0:0) + Erucoyl-CoA => Coenzyme A + TG(20:0/20:4(5Z,8Z,11Z,14Z)/22:1(13Z)); enzyme: Diacylglycerol O-acyltransferase 1 (Dgat1)

## Linked pathways
Glycolysis via Dihydroxyacetone phosphate